Path2Models BMID000000141693: Lipoic acid metabolism
Organism: Bifidobacterium longum subsp. infantis (strain ATCC 15697 / DSM 20088 / JCM 1222 / NCTC 11817 / S12)
2 reactions and 1 gene.
The model assigns no subsystems; reactions are grouped by the KEGG pathway of their KEGG reaction, so a group may be only a fragment of its pathway. Arrows are two-way because the pipeline did not curate directions.

- AMP + a [lipoyl-carrier protein] N6-lipoyl-L-lysine <=> lipoyl-AMP(1-) + apoprotein in the intracellular. R07771 (EC 2.7.7.63), encoded by Blon_2069.
- H(+) + lipoate + ATP <=> diphosphate(3-) + lipoyl-AMP(1-) in the intracellular. ATP:lipoate adenylyltransferase (EC 2.7.7.63), encoded by Blon_2069.